Pathway: Tryptophan metabolism - Staphylococcus haemolyticus Sh29/312/L2
KEGG pathway shh00380
Organism: Staphylococcus haemolyticus Sh29/312/L2 (Prokaryotes > Bacteria > Bacilli > Staphylococcus)
Genes are placed on KEGG's reference pathway by orthology. The organism may not use every step.
Class: Metabolism > Amino acid metabolism

## Reactions
- 3-Hydroxyanthranilate => Cinnavalininate. 2 3-Hydroxyanthranilate + 4 Oxygen <=> Cinnavalininate + 2 Superoxide + 2 Hydrogen peroxide + 2 H+ (R02670, EC 1.11.1.6). Catalysed by catalase: katE (ShL2_01450).
- Indole-3-acetaldehyde => Indole-3-acetate. Indole-3-acetaldehyde + NAD+ + H2O <=> Indole-3-acetate + NADH + H+ (R02678, EC 1.2.1.3). Catalysed by aldehyde dehydrogenase (NAD+): aldA (ShL2_00804), ShL2_02157.
- 2-Oxoadipate => Glutaryl-CoA. 2-Oxoadipate + CoA + NAD+ <=> Glutaryl-CoA + CO2 + NADH + H+ (R01933, EC 1.2.1.-). Catalysed by dihydrolipoyl dehydrogenase: pdhD_4 (ShL2_01727), pdhD_2 (ShL2_00146), pdhD_3 (ShL2_00150), lpdA (ShL2_01281); 2-oxoglutarate dehydrogenase E2 component (dihydrolipoamide succinyltransferase): odhB (ShL2_01377).
- Acetoacetyl-CoA => Acetyl-CoA. 2 Acetyl-CoA <=> CoA + Acetoacetyl-CoA (R00238, EC 2.3.1.9). Catalysed by acetyl-CoA C-acetyltransferase: vraB (ShL2_02212), paaJ (ShL2_00408).
- 5-Hydroxyindoleacetaldehyde => 5-Hydroxyindoleacetate. 5-Hydroxyindoleacetaldehyde + NAD+ + H2O <=> 5-Hydroxyindoleacetate + H+ + NADH (R04903, EC 1.2.1.3). Catalysed by aldehyde dehydrogenase (NAD+): aldA, ShL2_02157.
